One subsystem of Lactobacillus rossiae DSM 15814 (Tjmoutinho/Lactobacillus), a genome-scale metabolic model of Furfurilactobacillus rossiae DSM 15814: 7 reactions and 5 genes.
The model file names no subsystems; reactions are grouped by the subsystem or pathway that their identifiers have in BiGG, VMH, KEGG or MetaCyc, so a group may be only a fragment of its pathway.

1. UDP-N-acetylmuramoyl-L-alanyl-D-glutamate:L-lysine gamma-ligase (ADP-forming), EC 6.3.2.7
   ATP + L-Lysine + UDP-N-acetylmuramoyl-L-alanyl-D-glutamate <=> ADP + Phosphate + H+ + UDP-N-acetylmuramoyl-L-alanyl-D-glutamyl-L-lysine  (cytosol)
   Genes: 1114972_._6_._peg_._371

2. Undecaprenyl-diphosphate phosphohydrolase, EC 3.6.1.27
   H2O + Bactoprenyl diphosphate => Phosphate + 2 H+ + Undecaprenylphosphate  (cytosol)
   Genes: 1114972_._6_._peg_._1510

3. UDPMurAc(oyl-L-Ala-D-gamma-Glu-L-Lys-D-Ala-D-Ala):undecaprenyl-phosphate phospho-N-acetylmuramoyl-pentapeptide-transferase, EC 2.7.8.13
   Undecaprenylphosphate + UDPMurAc(oyl-L-Ala-D-gamma-Glu-L-Lys-D-Ala-D-Ala) <=> UMP + MurAc(oyl-L-Ala-D-gamma-Glu-L-Lys-D-Ala-D-Ala)-diphospho- undecaprenol  (cytosol)
   Genes: 1114972_._6_._peg_._2338

4. UDP-N-acetylmuramoyl-L-alanyl-gamma-D-glutamyl-meso-2,6-diaminopimeloyl-D-alanyl-D-alanine:undecaprenyl-phosphate phospho-N-acetylmuramoyl-pentapeptide-transferase, EC 2.7.8.13
   Undecaprenylphosphate + UDP-N-acetylmuramoyl-L-alanyl-D-glutamyl-6-carboxy-L-lysyl-D-alanyl- D-alanine <=> UMP + Undecaprenyl-diphospho-N-acetylmuramoyl-L-alanyl-D-glutamyl-meso-2-6-diaminopimeloyl-D-alanyl-D-alanine  (cytosol)
   Genes: 1114972_._6_._peg_._2338

5. UDP-N-acetyl-D-glucosamine:undecaprenyl-diphospho-N-acetylmuramoyl-L-alanyl-gamma-D-glutamyl-meso-2,6-diaminopimeloyl-D-alanyl-D-alanine 4-beta-N-acetylglucosaminlytransferase, EC 2.4.1.227
   UDP-N-acetylglucosamine + Undecaprenyl-diphospho-N-acetylmuramoyl-L-alanyl-D-glutamyl-meso-2-6-diaminopimeloyl-D-alanyl-D-alanine <=> UDP + Undecaprenyl-diphospho-N-acetylmuramoyl--N-acetylglucosamine-L-ala-D-glu-meso-2-6-diaminopimeloyl-D-ala-D-ala  (cytosol)
   Genes: 1114972_._6_._peg_._2336

6. UDP-N-acetyl-D-glucosamine:N-acetyl-alpha-D-muramyl(oyl-L-Ala-gamma-D-Glu-L-Lys-D-Ala-D-Ala)-diphosphoundecaprenol 4-beta-N-acetylglucosaminlytransferase, EC 2.4.1.227
   UDP-N-acetylglucosamine + MurAc(oyl-L-Ala-D-gamma-Glu-L-Lys-D-Ala-D-Ala)-diphospho- undecaprenol <=> UDP + Undecaprenyl-diphospho-N-acetylmuramoyl-(N-acetylglucosamine)-L-alanyl-gamma-D-glutamyl-L-lysyl-D-alanyl-D-alanine  (cytosol)
   Genes: 1114972_._6_._peg_._2336

7. Undecaprenyl-diphospho-N-acetylmuramoyl-(N-acetylglucosamine)-L-alanyl-gamma-D-glutamyl-L-lysyl-D-alanyl-D-alanine:ammonia ligase (ADP-forming), EC 6.3.5.-
   ATP + NH3 + Undecaprenyl-diphospho-N-acetylmuramoyl-(N-acetylglucosamine)-L-alanyl-gamma-D-glutamyl-L-lysyl-D-alanyl-D-alanine => ADP + Phosphate + H+ + Undecaprenyl-diphospho-N-acetylmuramoyl-(N-acetylglucosamine)-L-alanyl-D-isoglutaminyl-L-lysyl-D-alanyl-D-alanine  (cytosol)
   Genes: 1114972_._6_._peg_._363

Genes: 1114972_._6_._peg_._2336, 1114972_._6_._peg_._2338, 1114972_._6_._peg_._371, 1114972_._6_._peg_._363, 1114972_._6_._peg_._1510

Subsystem: Peptidoglycan biosynthesis